Alcanivorax-pacificus (paromita98/RECONSTRUCTION-OF-GENOME-SCALE-METABOLIC-MODEL): acetylene degradation
Organism: Isoalcanivorax pacificus
22 reactions and 3 genes.

reaction | equation | compartment | EC | gene rule | PMID
ATP:acetate phosphotransferase | ATP + Acetate ⇌ ADP + Acetylphosphate | cytosol | 2.7.2.15, 2.7.2.1 | NZ_CP004387_1_867508_866345 | -
acetyl-CoA:phosphate acetyltransferase | Phosphate + Acetyl-CoA ⇌ CoA + Acetylphosphate | cytosol | 2.3.1.8 | - | -
Ethanol:NAD+ oxidoreductase | NAD + Ethanol ⇌ H+ + NADH + Acetaldehyde | cytosol | 1.1.1.1 | - | -
acetaldehyde:NAD+ oxidoreductase (CoA-acetylating) | NAD + CoA + Acetaldehyde ⇌ H+ + NADH + Acetyl-CoA | cytosol | 1.2.1.10 | NZ_CP004387_1_1558581_1559489 or NZ_CP004387_1_3024829_3025746 | -
Glycerol:NAD+ oxidoreductase | NAD + Glycerol ⇌ H+ + NADH + D-Glyceraldehyde | cytosol | 1.1.1.1 | - | -
butanal:NAD+ oxidoreductase (CoA-acylating) | NAD + CoA + Butanal ⇌ H+ + NADH + Butyryl-CoA | cytosol | 1.2.1.10 | NZ_CP004387_1_1558581_1559489 or NZ_CP004387_1_3024829_3025746 | -
Retinol:NAD+ oxidoreductase | NAD + Retinol ⇌ H+ + Retinal + NADH | cytosol | 1.1.1.1 | - | -
Propane-1,3-diol:NAD+ 1-oxidoreductase | H+ + NADH + Propanal ⇌ NAD + Optal | cytosol | 1.1.1.1 | - | -
Phenylethylalcohol:NAD+ oxidoreductase | NAD + 2-phenylethanol ⇌ H+ + NADH + alpha-Tolualdehyde | cytosol | 1.1.1.1 | - | -
4-Hydroxyphenylethanol:NAD+ oxidoreductase | NAD + Tyrosol ⇌ H+ + NADH + 4-Hydroxyphenylacetaldehyde | cytosol | 1.1.1.1 | - | -
rxn03282 | NAD + 5beta-Cholestane-3alpha,7alpha,26-triol ⇌ H+ + NADH + 3alpha,7alpha-Dihydroxy-5beta-cholestan-26-al | cytosol | 1.1.1.1 | - | -
3,4-Dihydroxyphenylethyleneglycol:NAD+ oxidoreductase | NAD + 3,4-Dihydroxyphenylethyleneglycol ⇌ H+ + NADH + 3,4-Dihydroxymandelaldehyde | cytosol | 1.1.1.1 | - | -
acetaldehyde hydro-lyase | H2O + Ethyne → Acetaldehyde | cytosol | 4.2.1.112 | - | -
3-Methylbutanol:NAD(P) oxidoreductase | NAD + Isoamyl alcohol ⇌ H+ + NADH + 3-Methylbutanal | cytosol | 1.1.1.1 | - | -
1-hydroxymethylnaphthalene:NAD+ oxidoreductase | NAD + 1-Naphthalenemethanol ⇌ H+ + NADH + 1-Naphthaldehyde | cytosol | 1.1.1.1 | - | -
(2-naphthyl)methanol:NAD+ oxidoreductase | NAD + (2-Naphthyl)methanol ⇌ H+ + NADH + 2-Naphthaldehyde | cytosol | 1.1.1.1 | - | -
Trichloroethanol:NAD+ oxidoreductase | H+ + NADH + Chloral hydrate → H2O + NAD + Trichloroethanol | cytosol | 1.1.1.1 | - | -
alcophosphamide:NAD+ oxidoreductase | H+ + NADH + Aldophosphamide ⇌ NAD + Alcophosphamide | cytosol | 1.1.1.1 | - | -
2-phenyl-1,3-propanediol monocarbamate:NAD+ oxidoreductase | NAD + 2-Phenyl-1,3-propanediol monocarbamate ⇌ H+ + NADH + 3-Carbamoyl-2-phenylpropionaldehyde | cytosol | 1.1.1.1 | - | -
4-hydroxy-5-phenyltetrahydro-1,3-oxazin-2-one:NAD+ oxidoreductase | NAD + 4-Hydroxy-5-phenyltetrahydro-1,3-oxazin-2-one ⇌ H+ + NADH + 5-Phenyl-1,3-oxazinane-2,4-dione | cytosol | 1.1.1.1 | - | -
trans-3-Chloro-2-propene-1-ol:NAD+ oxidoreductase | NAD + trans-3-Chloro-2-propene-1-ol ⇌ H+ + NADH + 3-Chloroallyl aldehyde | cytosol | 1.1.1.1 | - | -
cis-3-Chloro-2-propene-1-ol:NAD+ oxidoreductase | NAD + cis-3-Chloro-2-propene-1-ol ⇌ H+ + NADH + cis-3-Chloroallyl aldehyde | cytosol | 1.1.1.1 | - | -

Genes: NZ_CP004387_1_1558581_1559489, NZ_CP004387_1_3024829_3025746, NZ_CP004387_1_867508_866345